PC (cumbof/muODE): formaldehyde oxidation I
Organism: an organism or community that the file does not name
4 reactions and 2 genes.

1. D-glucose-6-phosphate aldose-ketose-isomerase (rxn00558_c0), EC 5.3.1.9
   D-glucose-6-phosphate <=> D-fructose-6-phosphate  (cytosol)
   Genes: CP102288_1_1556 or CP102288_1_175

2. beta-D-Glucose 6-phosphate ketol-isomerase (rxn02380_c0), EC 5.3.1.9
   beta-D-Glucose 6-phosphate <=> D-fructose-6-phosphate  (cytosol)
   Genes: CP102288_1_1556 or CP102288_1_175

3. alpha-D-Glucose 6-phosphate ketol-isomerase (rxn01977_c0), EC 5.3.1.9
   D-glucose-6-phosphate <=> beta-D-Glucose 6-phosphate  (cytosol)
   Genes: CP102288_1_1556 or CP102288_1_175

4. alpha-D-Glucose 6-phosphate ketol-isomerase (rxn15364_c0), EC 5.3.1.9
   6-O-phosphonato-alpha-D-glucopyranose <=> 6-O-phosphonato-beta-D-fructofuranose  (cytosol)
   Genes: CP102288_1_1556 or CP102288_1_175